EMBL GEMs Chryseobacterium solincola DSM 22468: Oxidative Phosphorylation
Organism: Chryseobacterium solincola DSM 22468
6 reactions and 8 genes.
The model file names no subsystems; reactions are grouped by the subsystem or pathway that their identifiers have in BiGG, VMH, KEGG or MetaCyc, so a group may be only a fragment of its pathway.

- Ubiquinone-8 [cytosol] + D-Glucose [periplasm] + H2O [periplasm] => Ubiquinol-8 [cytosol] + D-Gluconate [periplasm] + H+ [periplasm]. Glucose dehydrogenase (ubiquinone-8 as acceptor) (periplasm), encoded by WP_039340958.1.
- H+ + Menaquinone 8 + NADH => Menaquinol 8 + NAD+ in the cytosol. NADH dehydrogenase (menaquinone-8 & 0 protons), encoded by WP_039344236.1.
- H+ + NADH + Ubiquinone-8 => NAD+ + Ubiquinol-8 in the cytosol. NADH dehydrogenase (ubiquinone-8 ), encoded by WP_039344236.1.
- H+ + NADPH + Oxidized thioredoxin => NADP+ + Reduced thioredoxin in the cytosol. Thioredoxin reductase (NADPH) (EC 1.8.1.9), encoded by WP_039343358.1 or WP_039344137.1 or WP_039344398.1 or (WP_039343073.1 and WP_039344137.1) or (WP_039343446.1 and WP_039344137.1) or (WP_039343976.1 and WP_039344137.1).
- 2-Demethylmenaquinone 8 + H+ + NADH => 2-Demethylmenaquinol 8 + NAD+ in the cytosol. NADH dehydrogenase (demethylmenaquinone-8 & 0 protons), encoded by WP_039344236.1.
- 2-Demethylmenaquinol 8 [cytosol] + 2 H+ [periplasm] + Thiosulfate [periplasm] => 2-Demethylmenaquinone 8 [cytosol] + 2 H+ [cytosol] + Hydrogen sulfide [periplasm] + Sulfite [periplasm]. Thiosulfate Dehydrogenase Demethylmenaquinol 8  periplasm, no gene assigned.

Genes: WP_039340958.1, WP_039344236.1, WP_039343358.1, WP_039344137.1, WP_039344398.1, WP_039343073.1, WP_039343446.1, WP_039343976.1